Arginine and proline metabolism in Gardnerella vaginalis
Subsystem of 2702.473 (emmamglass/bacterialvaginosis_interactions), a genome-scale metabolic model of Gardnerella vaginalis. It holds 12 reactions and 9 genes.
The model file names no subsystems; reactions are grouped by the subsystem or pathway that their identifiers have in BiGG, VMH, KEGG or MetaCyc, so a group may be only a fragment of its pathway.
The model names genes by KEGG entries, such as gva:HMPREF0424_0647. These are probably homologs, not this organism's own genes.

- trans-4-Hydroxy-L-proline + NAD ⇌ 3-Hydroxy-L-1-pyrroline-5-carboxylate + NADH + 2 H+ in the cytosol. HPROa (EC 1.5.1.2), encoded by gva:HMPREF0424_0647.
- NADP + trans-4-Hydroxy-L-proline ⇌ NADPH + 2 H+ + 3-Hydroxy-L-1-pyrroline-5-carboxylate in the cytosol. L-hydroxyproline dehydrogenase (NADP) (EC 1.5.1.2), encoded by gva:HMPREF0424_0647.
- gamma-L-Glutamylputrescine + H2O + O2 → gamma-glutamyl-gamma-butyraldehyde + H2O2 + NH3 in the cytosol. rxn05124 (EC 1.4.3.-, 1.4.3.M3), encoded by bac:BamMC406_5161.
- 4-Guanidinobutanamide + H2O → 4-Guanidinobutanoate + NH3 in the cytosol. 4-Guanidinobutanamide amidohydrolase (EC 3.5.1.4), encoded by lagg:B0E33_10030.
- Putrescine + Acetyl-CoA → N-Acetylputrescine + CoA + H+ in the cytosol. Acetyl-Coa:Putrescine N-Acetyltransferase (EC 2.3.1.57), encoded by vow:A9237_23535.
- (2S,4R)-2-amino-4-hydroxypentanedioate + 2-Oxoglutarate ⇌ (2R)-2-hydroxy-4-oxopentanedioate + L-Glutamate in the cytosol. L-erythro-4-Hydroxyglutamate:2-oxoglutarate aminotransferase (EC 2.6.1.1, 2.6.1.23), encoded by gva:HMPREF0424_1220.
- ATP + L-Glutamate ⇌ ADP + L-Glutamyl 5-phosphate in the cytosol. ATP-L-glutamate 5-phosphotransferase (EC 2.7.2.11), encoded by gva:HMPREF0424_1221.
- L-Glutamyl 5-phosphate + NADPH + H+ → L-Glutamate5-semialdehyde + NADP + Phosphate in the cytosol. Glutamate-5-Semialdehyde Dehydrogenase, Glyoxysome (EC 1.2.1.41), encoded by gva:HMPREF0424_1018.
- Ornithine → L-Proline + NH3 in the cytosol. L-Ornithine Ammonia-Lyase (Cyclizing; L-Proline-Forming) (EC 4.3.1.12), encoded by car:cauri_1343.
- L-Proline + NADP ⇌ 1-Pyrroline-5-carboxylate + NADPH + 2 H+ in the cytosol. 1-pyrroline-5-carboxylate reductase (EC 1.5.1.2), encoded by gva:HMPREF0424_0647.
- NAD + L-Proline ⇌ NADH + 2 H+ + 1-Pyrroline-5-carboxylate in the cytosol. 1-pyrroline-5-carboxylate reductase (EC 1.5.1.2), encoded by gva:HMPREF0424_0647.
- L-Proline → D-Proline in the cytosol. Proline Racemase (EC 5.1.1.4), encoded by hdi:HDIA_0807.